Water-water cycle in an organism or community that the file does not name (part 47 of 57)
Subsystem of Model Exported from COBRA Toolbox (emilpaulitz/PCM), a genome-scale metabolic model of an organism or community that the file does not name. It holds 1323 reactions and 61 genes.

1077. photosystem II, EC 1.10.3.9
   2 H2O, water [chloroplast] + 4 H+, proton [chloroplast] + 4 Photon [chloroplast] + 2 Plastoquinone-9 [chloroplast] + 0.00847227 prot_G00279 [chloroplast] + 0.0043989 prot_G00287 [chloroplast] + 0.00585607 prot_G00307 [chloroplast] + 0.00411388 prot_G00566 [chloroplast] + 0.00354605 prot_G00567 [chloroplast] + 0.00863284 prot_G00585 [chloroplast] + 0.0105903 prot_G00714 [chloroplast] + 0.00334461 prot_G00915 [chloroplast] + 0.00721216 prot_G01119 [chloroplast] + 0.0170967 prot_G01589 [chloroplast] + 0.00340117 prot_G01626 [chloroplast] + 0.0118793 prot_G01641 [chloroplast] + 0.00884852 prot_G01678 [chloroplast] + 0.0266649 prot_G01705 [chloroplast] + 0.00342562 prot_P56779 [chloroplast] + 0.00150243 prot_P56781 [chloroplast] + 0.0025454 prot_P56782 [chloroplast] + 0.00239724 prot_P56790 [chloroplast] + 0.00163125 prot_P60129 [chloroplast] + 0.00139477 prot_P61839 [chloroplast] + 0.00161446 prot_P62095 [chloroplast] + 0.00152104 prot_P62100 [chloroplast] + 0.00138054 prot_P62109 [chloroplast] + 0.00172321 prot_P62113 [chloroplast] → O2, oxygen [chloroplast] + 4 H+, proton [thylakoidLumen] + 2 Plastoquinol-9 [chloroplast]
   Genes: ATTaz_0_CG10050 and ATTaz_0_CG10250 and ATTaz_0_CG10360 and ATTaz_0_CG10700 and ATTaz_0_CG10710 and ATTaz_0_1G42060 and ATTaz_0_1G59500 and ATTaz_0_1G70150 and ATTaz_0_2G13910 and ATTaz_0_2G29660 and ATTaz_0_2G29860 and ATTaz_0_3G30370 and ATTaz_0_3G46400 and ATTaz_0_4G28460 and AtCg00070 and AtCg00080 and AtCg00220 and AtCg00300 and AtCg00550 and AtCg00560 and AtCg00570 and AtCg00580 and AtCg00690 and AtCg00700

1078. photosystem II, EC 1.10.3.9
   2 H2O, water [chloroplast] + 4 H+, proton [chloroplast] + 4 Photon [chloroplast] + 2 Plastoquinone-9 [chloroplast] + 0.00847227 prot_G00279 [chloroplast] + 0.0043989 prot_G00287 [chloroplast] + 0.00585607 prot_G00307 [chloroplast] + 0.00411388 prot_G00566 [chloroplast] + 0.00354605 prot_G00567 [chloroplast] + 0.00863284 prot_G00585 [chloroplast] + 0.0105903 prot_G00714 [chloroplast] + 0.00334461 prot_G00915 [chloroplast] + 0.00721216 prot_G01119 [chloroplast] + 0.0170967 prot_G01589 [chloroplast] + 0.00340117 prot_G01624 [chloroplast] + 0.0118793 prot_G01703 [chloroplast] + 0.0266649 prot_G01705 [chloroplast] + 0.0114665 prot_G01724 [chloroplast] + 0.00342562 prot_P56779 [chloroplast] + 0.00150243 prot_P56781 [chloroplast] + 0.0025454 prot_P56782 [chloroplast] + 0.00239724 prot_P56790 [chloroplast] + 0.00163125 prot_P60129 [chloroplast] + 0.00139477 prot_P61839 [chloroplast] + 0.00161446 prot_P62095 [chloroplast] + 0.00152104 prot_P62100 [chloroplast] + 0.00138054 prot_P62109 [chloroplast] + 0.00172321 prot_P62113 [chloroplast] → O2, oxygen [chloroplast] + 4 H+, proton [thylakoidLumen] + 2 Plastoquinol-9 [chloroplast]
   Genes: ATTaz_0_CG10110 and ATTaz_0_CG10310 and ATTaz_0_CG10360 and ATTaz_0_CG10570 and ATTaz_0_CG10700 and ATTaz_0_1G42060 and ATTaz_0_1G59500 and ATTaz_0_1G70150 and ATTaz_0_2G13910 and ATTaz_0_2G29660 and ATTaz_0_2G29860 and ATTaz_0_3G30370 and ATTaz_0_3G46400 and ATTaz_0_4G28460 and AtCg00070 and AtCg00080 and AtCg00220 and AtCg00300 and AtCg00550 and AtCg00560 and AtCg00570 and AtCg00580 and AtCg00690 and AtCg00700

1079. photosystem II, EC 1.10.3.9
   2 H2O, water [chloroplast] + 4 H+, proton [chloroplast] + 4 Photon [chloroplast] + 2 Plastoquinone-9 [chloroplast] + 0.00847227 prot_G00279 [chloroplast] + 0.0043989 prot_G00287 [chloroplast] + 0.00585607 prot_G00307 [chloroplast] + 0.00411388 prot_G00566 [chloroplast] + 0.00354605 prot_G00567 [chloroplast] + 0.00863284 prot_G00585 [chloroplast] + 0.0105903 prot_G00714 [chloroplast] + 0.00334461 prot_G00915 [chloroplast] + 0.00721216 prot_G01119 [chloroplast] + 0.0170967 prot_G01597 [chloroplast] + 0.00340117 prot_G01626 [chloroplast] + 0.0118793 prot_G01703 [chloroplast] + 0.0266649 prot_G01705 [chloroplast] + 0.0114665 prot_G01724 [chloroplast] + 0.00342562 prot_P56779 [chloroplast] + 0.00150243 prot_P56781 [chloroplast] + 0.0025454 prot_P56782 [chloroplast] + 0.00239724 prot_P56790 [chloroplast] + 0.00163125 prot_P60129 [chloroplast] + 0.00139477 prot_P61839 [chloroplast] + 0.00161446 prot_P62095 [chloroplast] + 0.00152104 prot_P62100 [chloroplast] + 0.00138054 prot_P62109 [chloroplast] + 0.00172321 prot_P62113 [chloroplast] → O2, oxygen [chloroplast] + 4 H+, proton [thylakoidLumen] + 2 Plastoquinol-9 [chloroplast]
   Genes: ATTaz_0_CG10110 and ATTaz_0_CG10310 and ATTaz_0_CG10360 and ATTaz_0_CG10560 and ATTaz_0_CG10710 and ATTaz_0_1G42060 and ATTaz_0_1G59500 and ATTaz_0_1G70150 and ATTaz_0_2G13910 and ATTaz_0_2G29660 and ATTaz_0_2G29860 and ATTaz_0_3G30370 and ATTaz_0_3G46400 and ATTaz_0_4G28460 and AtCg00070 and AtCg00080 and AtCg00220 and AtCg00300 and AtCg00550 and AtCg00560 and AtCg00570 and AtCg00580 and AtCg00690 and AtCg00700

1080. photosystem II, EC 1.10.3.9
   2 H2O, water [chloroplast] + 4 H+, proton [chloroplast] + 4 Photon [chloroplast] + 2 Plastoquinone-9 [chloroplast] + 0.00847227 prot_G00279 [chloroplast] + 0.0043989 prot_G00287 [chloroplast] + 0.00585607 prot_G00307 [chloroplast] + 0.00411388 prot_G00566 [chloroplast] + 0.00354605 prot_G00567 [chloroplast] + 0.00863284 prot_G00585 [chloroplast] + 0.0105903 prot_G00714 [chloroplast] + 0.00334461 prot_G00915 [chloroplast] + 0.00721216 prot_G01119 [chloroplast] + 0.0170967 prot_G01597 [chloroplast] + 0.00340117 prot_G01624 [chloroplast] + 0.011025 prot_G01648 [chloroplast] + 0.0266649 prot_G01705 [chloroplast] + 0.0114665 prot_G01724 [chloroplast] + 0.00342562 prot_P56779 [chloroplast] + 0.00150243 prot_P56781 [chloroplast] + 0.0025454 prot_P56782 [chloroplast] + 0.00239724 prot_P56790 [chloroplast] + 0.00163125 prot_P60129 [chloroplast] + 0.00139477 prot_P61839 [chloroplast] + 0.00161446 prot_P62095 [chloroplast] + 0.00152104 prot_P62100 [chloroplast] + 0.00138054 prot_P62109 [chloroplast] + 0.00172321 prot_P62113 [chloroplast] → O2, oxygen [chloroplast] + 4 H+, proton [thylakoidLumen] + 2 Plastoquinol-9 [chloroplast]
   Genes: ATTaz_0_CG10190 and ATTaz_0_CG10310 and ATTaz_0_CG10360 and ATTaz_0_CG10560 and ATTaz_0_CG10570 and ATTaz_0_1G42060 and ATTaz_0_1G59500 and ATTaz_0_1G70150 and ATTaz_0_2G13910 and ATTaz_0_2G29660 and ATTaz_0_2G29860 and ATTaz_0_3G30370 and ATTaz_0_3G46400 and ATTaz_0_4G28460 and AtCg00070 and AtCg00080 and AtCg00220 and AtCg00300 and AtCg00550 and AtCg00560 and AtCg00570 and AtCg00580 and AtCg00690 and AtCg00700

1081. photosystem II, EC 1.10.3.9
   2 H2O, water [chloroplast] + 4 H+, proton [chloroplast] + 4 Photon [chloroplast] + 2 Plastoquinone-9 [chloroplast] + 0.00847227 prot_G00279 [chloroplast] + 0.0043989 prot_G00287 [chloroplast] + 0.00585607 prot_G00307 [chloroplast] + 0.00411388 prot_G00566 [chloroplast] + 0.00354605 prot_G00567 [chloroplast] + 0.00863284 prot_G00585 [chloroplast] + 0.0105903 prot_G00714 [chloroplast] + 0.00334461 prot_G00915 [chloroplast] + 0.00721216 prot_G01119 [chloroplast] + 0.0170967 prot_G01589 [chloroplast] + 0.00340117 prot_G01624 [chloroplast] + 0.00884852 prot_G01678 [chloroplast] + 0.0118793 prot_G01703 [chloroplast] + 0.0266649 prot_G01705 [chloroplast] + 0.00342562 prot_P56779 [chloroplast] + 0.00150243 prot_P56781 [chloroplast] + 0.0025454 prot_P56782 [chloroplast] + 0.00239724 prot_P56790 [chloroplast] + 0.00163125 prot_P60129 [chloroplast] + 0.00139477 prot_P61839 [chloroplast] + 0.00161446 prot_P62095 [chloroplast] + 0.00152104 prot_P62100 [chloroplast] + 0.00138054 prot_P62109 [chloroplast] + 0.00172321 prot_P62113 [chloroplast] → O2, oxygen [chloroplast] + 4 H+, proton [thylakoidLumen] + 2 Plastoquinol-9 [chloroplast]
   Genes: ATTaz_0_CG10110 and ATTaz_0_CG10250 and ATTaz_0_CG10360 and ATTaz_0_CG10570 and ATTaz_0_CG10700 and ATTaz_0_1G42060 and ATTaz_0_1G59500 and ATTaz_0_1G70150 and ATTaz_0_2G13910 and ATTaz_0_2G29660 and ATTaz_0_2G29860 and ATTaz_0_3G30370 and ATTaz_0_3G46400 and ATTaz_0_4G28460 and AtCg00070 and AtCg00080 and AtCg00220 and AtCg00300 and AtCg00550 and AtCg00560 and AtCg00570 and AtCg00580 and AtCg00690 and AtCg00700

1082. photosystem II, EC 1.10.3.9
   2 H2O, water [chloroplast] + 4 H+, proton [chloroplast] + 4 Photon [chloroplast] + 2 Plastoquinone-9 [chloroplast] + 0.00847227 prot_G00279 [chloroplast] + 0.0043989 prot_G00287 [chloroplast] + 0.00585607 prot_G00307 [chloroplast] + 0.00411388 prot_G00566 [chloroplast] + 0.00354605 prot_G00567 [chloroplast] + 0.00863284 prot_G00585 [chloroplast] + 0.00334461 prot_G00915 [chloroplast] + 0.00721216 prot_G01119 [chloroplast] + 0.0106272 prot_G01304 [chloroplast] + 0.0170967 prot_G01589 [chloroplast] + 0.011025 prot_G01648 [chloroplast] + 0.00884852 prot_G01678 [chloroplast] + 0.00340117 prot_G01683 [chloroplast] + 0.0266649 prot_G01705 [chloroplast] + 0.00342562 prot_P56779 [chloroplast] + 0.00150243 prot_P56781 [chloroplast] + 0.0025454 prot_P56782 [chloroplast] + 0.00239724 prot_P56790 [chloroplast] + 0.00163125 prot_P60129 [chloroplast] + 0.00139477 prot_P61839 [chloroplast] + 0.00161446 prot_P62095 [chloroplast] + 0.00152104 prot_P62100 [chloroplast] + 0.00138054 prot_P62109 [chloroplast] + 0.00172321 prot_P62113 [chloroplast] → O2, oxygen [chloroplast] + 4 H+, proton [thylakoidLumen] + 2 Plastoquinol-9 [chloroplast]
   Genes: ATTaz_0_CG10190 and ATTaz_0_CG10250 and ATTaz_0_CG10360 and ATTaz_0_CG10700 and ATTaz_0_CG11000 and ATTaz_0_1G42060 and ATTaz_0_1G59500 and ATTaz_0_1G70150 and ATTaz_0_2G13910 and ATTaz_0_2G29660 and ATTaz_0_2G29860 and ATTaz_0_3G30370 and ATTaz_0_4G28460 and ATTaz_0_5G64940 and AtCg00070 and AtCg00080 and AtCg00220 and AtCg00300 and AtCg00550 and AtCg00560 and AtCg00570 and AtCg00580 and AtCg00690 and AtCg00700

1083. photosystem II, EC 1.10.3.9
   2 H2O, water [chloroplast] + 4 H+, proton [chloroplast] + 4 Photon [chloroplast] + 2 Plastoquinone-9 [chloroplast] + 0.00847227 prot_G00279 [chloroplast] + 0.0043989 prot_G00287 [chloroplast] + 0.00585607 prot_G00307 [chloroplast] + 0.00411388 prot_G00566 [chloroplast] + 0.00354605 prot_G00567 [chloroplast] + 0.00863284 prot_G00585 [chloroplast] + 0.0105903 prot_G00714 [chloroplast] + 0.00334461 prot_G00915 [chloroplast] + 0.00721216 prot_G01119 [chloroplast] + 0.0170967 prot_G01597 [chloroplast] + 0.00340117 prot_G01626 [chloroplast] + 0.00884852 prot_G01678 [chloroplast] + 0.0118793 prot_G01703 [chloroplast] + 0.0266649 prot_G01705 [chloroplast] + 0.00342562 prot_P56779 [chloroplast] + 0.00150243 prot_P56781 [chloroplast] + 0.0025454 prot_P56782 [chloroplast] + 0.00239724 prot_P56790 [chloroplast] + 0.00163125 prot_P60129 [chloroplast] + 0.00139477 prot_P61839 [chloroplast] + 0.00161446 prot_P62095 [chloroplast] + 0.00152104 prot_P62100 [chloroplast] + 0.00138054 prot_P62109 [chloroplast] + 0.00172321 prot_P62113 [chloroplast] → O2, oxygen [chloroplast] + 4 H+, proton [thylakoidLumen] + 2 Plastoquinol-9 [chloroplast]
   Genes: ATTaz_0_CG10110 and ATTaz_0_CG10250 and ATTaz_0_CG10360 and ATTaz_0_CG10560 and ATTaz_0_CG10710 and ATTaz_0_1G42060 and ATTaz_0_1G59500 and ATTaz_0_1G70150 and ATTaz_0_2G13910 and ATTaz_0_2G29660 and ATTaz_0_2G29860 and ATTaz_0_3G30370 and ATTaz_0_3G46400 and ATTaz_0_4G28460 and AtCg00070 and AtCg00080 and AtCg00220 and AtCg00300 and AtCg00550 and AtCg00560 and AtCg00570 and AtCg00580 and AtCg00690 and AtCg00700

1084. photosystem II, EC 1.10.3.9
   2 H2O, water [chloroplast] + 4 H+, proton [chloroplast] + 4 Photon [chloroplast] + 2 Plastoquinone-9 [chloroplast] + 0.00847227 prot_G00279 [chloroplast] + 0.0043989 prot_G00287 [chloroplast] + 0.00585607 prot_G00307 [chloroplast] + 0.00411388 prot_G00566 [chloroplast] + 0.00354605 prot_G00567 [chloroplast] + 0.00863284 prot_G00585 [chloroplast] + 0.0105903 prot_G00714 [chloroplast] + 0.00334461 prot_G00915 [chloroplast] + 0.00721216 prot_G01119 [chloroplast] + 0.0170967 prot_G01589 [chloroplast] + 0.00340117 prot_G01624 [chloroplast] + 0.0118793 prot_G01641 [chloroplast] + 0.0266649 prot_G01705 [chloroplast] + 0.0114665 prot_G01724 [chloroplast] + 0.00342562 prot_P56779 [chloroplast] + 0.00150243 prot_P56781 [chloroplast] + 0.0025454 prot_P56782 [chloroplast] + 0.00239724 prot_P56790 [chloroplast] + 0.00163125 prot_P60129 [chloroplast] + 0.00139477 prot_P61839 [chloroplast] + 0.00161446 prot_P62095 [chloroplast] + 0.00152104 prot_P62100 [chloroplast] + 0.00138054 prot_P62109 [chloroplast] + 0.00172321 prot_P62113 [chloroplast] → O2, oxygen [chloroplast] + 4 H+, proton [thylakoidLumen] + 2 Plastoquinol-9 [chloroplast]
   Genes: ATTaz_0_CG10050 and ATTaz_0_CG10310 and ATTaz_0_CG10360 and ATTaz_0_CG10570 and ATTaz_0_CG10700 and ATTaz_0_1G42060 and ATTaz_0_1G59500 and ATTaz_0_1G70150 and ATTaz_0_2G13910 and ATTaz_0_2G29660 and ATTaz_0_2G29860 and ATTaz_0_3G30370 and ATTaz_0_3G46400 and ATTaz_0_4G28460 and AtCg00070 and AtCg00080 and AtCg00220 and AtCg00300 and AtCg00550 and AtCg00560 and AtCg00570 and AtCg00580 and AtCg00690 and AtCg00700

1085. photosystem II, EC 1.10.3.9
   2 H2O, water [chloroplast] + 4 H+, proton [chloroplast] + 4 Photon [chloroplast] + 2 Plastoquinone-9 [chloroplast] + 0.00847227 prot_G00279 [chloroplast] + 0.0043989 prot_G00287 [chloroplast] + 0.00585607 prot_G00307 [chloroplast] + 0.00411388 prot_G00566 [chloroplast] + 0.00354605 prot_G00567 [chloroplast] + 0.00863284 prot_G00585 [chloroplast] + 0.0105903 prot_G00714 [chloroplast] + 0.00334461 prot_G00915 [chloroplast] + 0.00721216 prot_G01119 [chloroplast] + 0.0170967 prot_G01597 [chloroplast] + 0.00340117 prot_G01626 [chloroplast] + 0.0118793 prot_G01641 [chloroplast] + 0.0266649 prot_G01705 [chloroplast] + 0.0114665 prot_G01724 [chloroplast] + 0.00342562 prot_P56779 [chloroplast] + 0.00150243 prot_P56781 [chloroplast] + 0.0025454 prot_P56782 [chloroplast] + 0.00239724 prot_P56790 [chloroplast] + 0.00163125 prot_P60129 [chloroplast] + 0.00139477 prot_P61839 [chloroplast] + 0.00161446 prot_P62095 [chloroplast] + 0.00152104 prot_P62100 [chloroplast] + 0.00138054 prot_P62109 [chloroplast] + 0.00172321 prot_P62113 [chloroplast] → O2, oxygen [chloroplast] + 4 H+, proton [thylakoidLumen] + 2 Plastoquinol-9 [chloroplast]
   Genes: ATTaz_0_CG10050 and ATTaz_0_CG10310 and ATTaz_0_CG10360 and ATTaz_0_CG10560 and ATTaz_0_CG10710 and ATTaz_0_1G42060 and ATTaz_0_1G59500 and ATTaz_0_1G70150 and ATTaz_0_2G13910 and ATTaz_0_2G29660 and ATTaz_0_2G29860 and ATTaz_0_3G30370 and ATTaz_0_3G46400 and ATTaz_0_4G28460 and AtCg00070 and AtCg00080 and AtCg00220 and AtCg00300 and AtCg00550 and AtCg00560 and AtCg00570 and AtCg00580 and AtCg00690 and AtCg00700

1086. photosystem II, EC 1.10.3.9
   2 H2O, water [chloroplast] + 4 H+, proton [chloroplast] + 4 Photon [chloroplast] + 2 Plastoquinone-9 [chloroplast] + 0.00847227 prot_G00279 [chloroplast] + 0.0043989 prot_G00287 [chloroplast] + 0.00585607 prot_G00307 [chloroplast] + 0.00411388 prot_G00566 [chloroplast] + 0.00354605 prot_G00567 [chloroplast] + 0.00863284 prot_G00585 [chloroplast] + 0.0105903 prot_G00714 [chloroplast] + 0.00334461 prot_G00915 [chloroplast] + 0.00721216 prot_G01119 [chloroplast] + 0.0170967 prot_G01597 [chloroplast] + 0.00340117 prot_G01624 [chloroplast] + 0.011025 prot_G01648 [chloroplast] + 0.00884852 prot_G01678 [chloroplast] + 0.0266649 prot_G01705 [chloroplast] + 0.00342562 prot_P56779 [chloroplast] + 0.00150243 prot_P56781 [chloroplast] + 0.0025454 prot_P56782 [chloroplast] + 0.00239724 prot_P56790 [chloroplast] + 0.00163125 prot_P60129 [chloroplast] + 0.00139477 prot_P61839 [chloroplast] + 0.00161446 prot_P62095 [chloroplast] + 0.00152104 prot_P62100 [chloroplast] + 0.00138054 prot_P62109 [chloroplast] + 0.00172321 prot_P62113 [chloroplast] → O2, oxygen [chloroplast] + 4 H+, proton [thylakoidLumen] + 2 Plastoquinol-9 [chloroplast]
   Genes: ATTaz_0_CG10190 and ATTaz_0_CG10250 and ATTaz_0_CG10360 and ATTaz_0_CG10560 and ATTaz_0_CG10570 and ATTaz_0_1G42060 and ATTaz_0_1G59500 and ATTaz_0_1G70150 and ATTaz_0_2G13910 and ATTaz_0_2G29660 and ATTaz_0_2G29860 and ATTaz_0_3G30370 and ATTaz_0_3G46400 and ATTaz_0_4G28460 and AtCg00070 and AtCg00080 and AtCg00220 and AtCg00300 and AtCg00550 and AtCg00560 and AtCg00570 and AtCg00580 and AtCg00690 and AtCg00700

1087. photosystem II, EC 1.10.3.9
   2 H2O, water [chloroplast] + 4 H+, proton [chloroplast] + 4 Photon [chloroplast] + 2 Plastoquinone-9 [chloroplast] + 0.00847227 prot_G00279 [chloroplast] + 0.0043989 prot_G00287 [chloroplast] + 0.00585607 prot_G00307 [chloroplast] + 0.00411388 prot_G00566 [chloroplast] + 0.00354605 prot_G00567 [chloroplast] + 0.00863284 prot_G00585 [chloroplast] + 0.0105903 prot_G00714 [chloroplast] + 0.00334461 prot_G00915 [chloroplast] + 0.00721216 prot_G01119 [chloroplast] + 0.0170967 prot_G01589 [chloroplast] + 0.00340117 prot_G01624 [chloroplast] + 0.0118793 prot_G01641 [chloroplast] + 0.00884852 prot_G01678 [chloroplast] + 0.0266649 prot_G01705 [chloroplast] + 0.00342562 prot_P56779 [chloroplast] + 0.00150243 prot_P56781 [chloroplast] + 0.0025454 prot_P56782 [chloroplast] + 0.00239724 prot_P56790 [chloroplast] + 0.00163125 prot_P60129 [chloroplast] + 0.00139477 prot_P61839 [chloroplast] + 0.00161446 prot_P62095 [chloroplast] + 0.00152104 prot_P62100 [chloroplast] + 0.00138054 prot_P62109 [chloroplast] + 0.00172321 prot_P62113 [chloroplast] → O2, oxygen [chloroplast] + 4 H+, proton [thylakoidLumen] + 2 Plastoquinol-9 [chloroplast]
   Genes: ATTaz_0_CG10050 and ATTaz_0_CG10250 and ATTaz_0_CG10360 and ATTaz_0_CG10570 and ATTaz_0_CG10700 and ATTaz_0_1G42060 and ATTaz_0_1G59500 and ATTaz_0_1G70150 and ATTaz_0_2G13910 and ATTaz_0_2G29660 and ATTaz_0_2G29860 and ATTaz_0_3G30370 and ATTaz_0_3G46400 and ATTaz_0_4G28460 and AtCg00070 and AtCg00080 and AtCg00220 and AtCg00300 and AtCg00550 and AtCg00560 and AtCg00570 and AtCg00580 and AtCg00690 and AtCg00700

1088. photosystem II, EC 1.10.3.9
   2 H2O, water [chloroplast] + 4 H+, proton [chloroplast] + 4 Photon [chloroplast] + 2 Plastoquinone-9 [chloroplast] + 0.00847227 prot_G00279 [chloroplast] + 0.0043989 prot_G00287 [chloroplast] + 0.00585607 prot_G00307 [chloroplast] + 0.00411388 prot_G00566 [chloroplast] + 0.00354605 prot_G00567 [chloroplast] + 0.00863284 prot_G00585 [chloroplast] + 0.0105903 prot_G00714 [chloroplast] + 0.00334461 prot_G00915 [chloroplast] + 0.00721216 prot_G01119 [chloroplast] + 0.0170967 prot_G01597 [chloroplast] + 0.00340117 prot_G01626 [chloroplast] + 0.0118793 prot_G01641 [chloroplast] + 0.00884852 prot_G01678 [chloroplast] + 0.0266649 prot_G01705 [chloroplast] + 0.00342562 prot_P56779 [chloroplast] + 0.00150243 prot_P56781 [chloroplast] + 0.0025454 prot_P56782 [chloroplast] + 0.00239724 prot_P56790 [chloroplast] + 0.00163125 prot_P60129 [chloroplast] + 0.00139477 prot_P61839 [chloroplast] + 0.00161446 prot_P62095 [chloroplast] + 0.00152104 prot_P62100 [chloroplast] + 0.00138054 prot_P62109 [chloroplast] + 0.00172321 prot_P62113 [chloroplast] → O2, oxygen [chloroplast] + 4 H+, proton [thylakoidLumen] + 2 Plastoquinol-9 [chloroplast]
   Genes: ATTaz_0_CG10050 and ATTaz_0_CG10250 and ATTaz_0_CG10360 and ATTaz_0_CG10560 and ATTaz_0_CG10710 and ATTaz_0_1G42060 and ATTaz_0_1G59500 and ATTaz_0_1G70150 and ATTaz_0_2G13910 and ATTaz_0_2G29660 and ATTaz_0_2G29860 and ATTaz_0_3G30370 and ATTaz_0_3G46400 and ATTaz_0_4G28460 and AtCg00070 and AtCg00080 and AtCg00220 and AtCg00300 and AtCg00550 and AtCg00560 and AtCg00570 and AtCg00580 and AtCg00690 and AtCg00700

1089. photosystem II, EC 1.10.3.9
   2 H2O, water [chloroplast] + 4 H+, proton [chloroplast] + 4 Photon [chloroplast] + 2 Plastoquinone-9 [chloroplast] + 0.00847227 prot_G00279 [chloroplast] + 0.0043989 prot_G00287 [chloroplast] + 0.00585607 prot_G00307 [chloroplast] + 0.00411388 prot_G00566 [chloroplast] + 0.00354605 prot_G00567 [chloroplast] + 0.00863284 prot_G00585 [chloroplast] + 0.0105903 prot_G00714 [chloroplast] + 0.00334461 prot_G00915 [chloroplast] + 0.00721216 prot_G01119 [chloroplast] + 0.0170967 prot_G01597 [chloroplast] + 0.00340117 prot_G01624 [chloroplast] + 0.0118793 prot_G01703 [chloroplast] + 0.0266649 prot_G01705 [chloroplast] + 0.0114665 prot_G01724 [chloroplast] + 0.00342562 prot_P56779 [chloroplast] + 0.00150243 prot_P56781 [chloroplast] + 0.0025454 prot_P56782 [chloroplast] + 0.00239724 prot_P56790 [chloroplast] + 0.00163125 prot_P60129 [chloroplast] + 0.00139477 prot_P61839 [chloroplast] + 0.00161446 prot_P62095 [chloroplast] + 0.00152104 prot_P62100 [chloroplast] + 0.00138054 prot_P62109 [chloroplast] + 0.00172321 prot_P62113 [chloroplast] → O2, oxygen [chloroplast] + 4 H+, proton [thylakoidLumen] + 2 Plastoquinol-9 [chloroplast]
   Genes: ATTaz_0_CG10110 and ATTaz_0_CG10310 and ATTaz_0_CG10360 and ATTaz_0_CG10560 and ATTaz_0_CG10570 and ATTaz_0_1G42060 and ATTaz_0_1G59500 and ATTaz_0_1G70150 and ATTaz_0_2G13910 and ATTaz_0_2G29660 and ATTaz_0_2G29860 and ATTaz_0_3G30370 and ATTaz_0_3G46400 and ATTaz_0_4G28460 and AtCg00070 and AtCg00080 and AtCg00220 and AtCg00300 and AtCg00550 and AtCg00560 and AtCg00570 and AtCg00580 and AtCg00690 and AtCg00700

1090. photosystem II, EC 1.10.3.9
   2 H2O, water [chloroplast] + 4 H+, proton [chloroplast] + 4 Photon [chloroplast] + 2 Plastoquinone-9 [chloroplast] + 0.00847227 prot_G00279 [chloroplast] + 0.0043989 prot_G00287 [chloroplast] + 0.00585607 prot_G00307 [chloroplast] + 0.00411388 prot_G00566 [chloroplast] + 0.00354605 prot_G00567 [chloroplast] + 0.00863284 prot_G00585 [chloroplast] + 0.0105903 prot_G00714 [chloroplast] + 0.00334461 prot_G00915 [chloroplast] + 0.00721216 prot_G01119 [chloroplast] + 0.0170967 prot_G01597 [chloroplast] + 0.00340117 prot_G01624 [chloroplast] + 0.00884852 prot_G01678 [chloroplast] + 0.0118793 prot_G01703 [chloroplast] + 0.0266649 prot_G01705 [chloroplast] + 0.00342562 prot_P56779 [chloroplast] + 0.00150243 prot_P56781 [chloroplast] + 0.0025454 prot_P56782 [chloroplast] + 0.00239724 prot_P56790 [chloroplast] + 0.00163125 prot_P60129 [chloroplast] + 0.00139477 prot_P61839 [chloroplast] + 0.00161446 prot_P62095 [chloroplast] + 0.00152104 prot_P62100 [chloroplast] + 0.00138054 prot_P62109 [chloroplast] + 0.00172321 prot_P62113 [chloroplast] → O2, oxygen [chloroplast] + 4 H+, proton [thylakoidLumen] + 2 Plastoquinol-9 [chloroplast]
   Genes: ATTaz_0_CG10110 and ATTaz_0_CG10250 and ATTaz_0_CG10360 and ATTaz_0_CG10560 and ATTaz_0_CG10570 and ATTaz_0_1G42060 and ATTaz_0_1G59500 and ATTaz_0_1G70150 and ATTaz_0_2G13910 and ATTaz_0_2G29660 and ATTaz_0_2G29860 and ATTaz_0_3G30370 and ATTaz_0_3G46400 and ATTaz_0_4G28460 and AtCg00070 and AtCg00080 and AtCg00220 and AtCg00300 and AtCg00550 and AtCg00560 and AtCg00570 and AtCg00580 and AtCg00690 and AtCg00700

1091. photosystem II, EC 1.10.3.9
   2 H2O, water [chloroplast] + 4 H+, proton [chloroplast] + 4 Photon [chloroplast] + 2 Plastoquinone-9 [chloroplast] + 0.00847227 prot_G00279 [chloroplast] + 0.0043989 prot_G00287 [chloroplast] + 0.00585607 prot_G00307 [chloroplast] + 0.00411388 prot_G00566 [chloroplast] + 0.00354605 prot_G00567 [chloroplast] + 0.00863284 prot_G00585 [chloroplast] + 0.0105903 prot_G00714 [chloroplast] + 0.00334461 prot_G00915 [chloroplast] + 0.00721216 prot_G01119 [chloroplast] + 0.0170967 prot_G01597 [chloroplast] + 0.00340117 prot_G01624 [chloroplast] + 0.0118793 prot_G01641 [chloroplast] + 0.0266649 prot_G01705 [chloroplast] + 0.0114665 prot_G01724 [chloroplast] + 0.00342562 prot_P56779 [chloroplast] + 0.00150243 prot_P56781 [chloroplast] + 0.0025454 prot_P56782 [chloroplast] + 0.00239724 prot_P56790 [chloroplast] + 0.00163125 prot_P60129 [chloroplast] + 0.00139477 prot_P61839 [chloroplast] + 0.00161446 prot_P62095 [chloroplast] + 0.00152104 prot_P62100 [chloroplast] + 0.00138054 prot_P62109 [chloroplast] + 0.00172321 prot_P62113 [chloroplast] → O2, oxygen [chloroplast] + 4 H+, proton [thylakoidLumen] + 2 Plastoquinol-9 [chloroplast]
   Genes: ATTaz_0_CG10050 and ATTaz_0_CG10310 and ATTaz_0_CG10360 and ATTaz_0_CG10560 and ATTaz_0_CG10570 and ATTaz_0_1G42060 and ATTaz_0_1G59500 and ATTaz_0_1G70150 and ATTaz_0_2G13910 and ATTaz_0_2G29660 and ATTaz_0_2G29860 and ATTaz_0_3G30370 and ATTaz_0_3G46400 and ATTaz_0_4G28460 and AtCg00070 and AtCg00080 and AtCg00220 and AtCg00300 and AtCg00550 and AtCg00560 and AtCg00570 and AtCg00580 and AtCg00690 and AtCg00700

1092. photosystem II, EC 1.10.3.9
   2 H2O, water [chloroplast] + 4 H+, proton [chloroplast] + 4 Photon [chloroplast] + 2 Plastoquinone-9 [chloroplast] + 0.00847227 prot_G00279 [chloroplast] + 0.0043989 prot_G00287 [chloroplast] + 0.00585607 prot_G00307 [chloroplast] + 0.00411388 prot_G00566 [chloroplast] + 0.00354605 prot_G00567 [chloroplast] + 0.00863284 prot_G00585 [chloroplast] + 0.0105903 prot_G00714 [chloroplast] + 0.00334461 prot_G00915 [chloroplast] + 0.00721216 prot_G01119 [chloroplast] + 0.0170967 prot_G01597 [chloroplast] + 0.00340117 prot_G01624 [chloroplast] + 0.0118793 prot_G01641 [chloroplast] + 0.00884852 prot_G01678 [chloroplast] + 0.0266649 prot_G01705 [chloroplast] + 0.00342562 prot_P56779 [chloroplast] + 0.00150243 prot_P56781 [chloroplast] + 0.0025454 prot_P56782 [chloroplast] + 0.00239724 prot_P56790 [chloroplast] + 0.00163125 prot_P60129 [chloroplast] + 0.00139477 prot_P61839 [chloroplast] + 0.00161446 prot_P62095 [chloroplast] + 0.00152104 prot_P62100 [chloroplast] + 0.00138054 prot_P62109 [chloroplast] + 0.00172321 prot_P62113 [chloroplast] → O2, oxygen [chloroplast] + 4 H+, proton [thylakoidLumen] + 2 Plastoquinol-9 [chloroplast]
   Genes: ATTaz_0_CG10050 and ATTaz_0_CG10250 and ATTaz_0_CG10360 and ATTaz_0_CG10560 and ATTaz_0_CG10570 and ATTaz_0_1G42060 and ATTaz_0_1G59500 and ATTaz_0_1G70150 and ATTaz_0_2G13910 and ATTaz_0_2G29660 and ATTaz_0_2G29860 and ATTaz_0_3G30370 and ATTaz_0_3G46400 and ATTaz_0_4G28460 and AtCg00070 and AtCg00080 and AtCg00220 and AtCg00300 and AtCg00550 and AtCg00560 and AtCg00570 and AtCg00580 and AtCg00690 and AtCg00700

1093. photosystem II, EC 1.10.3.9
   2 H2O, water [chloroplast] + 4 H+, proton [chloroplast] + 4 Photon [chloroplast] + 2 Plastoquinone-9 [chloroplast] + 0.00847227 prot_G00279 [chloroplast] + 0.0043989 prot_G00287 [chloroplast] + 0.00585607 prot_G00307 [chloroplast] + 0.00411388 prot_G00566 [chloroplast] + 0.00354605 prot_G00567 [chloroplast] + 0.00863284 prot_G00585 [chloroplast] + 0.00334461 prot_G00915 [chloroplast] + 0.00721216 prot_G01119 [chloroplast] + 0.0106272 prot_G01304 [chloroplast] + 0.0118793 prot_G01643 [chloroplast] + 0.00340117 prot_G01676 [chloroplast] + 0.00884852 prot_G01678 [chloroplast] + 0.0266649 prot_G01705 [chloroplast] + 0.0170967 prot_G01706 [chloroplast] + 0.00342562 prot_P56779 [chloroplast] + 0.00150243 prot_P56781 [chloroplast] + 0.0025454 prot_P56782 [chloroplast] + 0.00239724 prot_P56790 [chloroplast] + 0.00163125 prot_P60129 [chloroplast] + 0.00139477 prot_P61839 [chloroplast] + 0.00161446 prot_P62095 [chloroplast] + 0.00152104 prot_P62100 [chloroplast] + 0.00138054 prot_P62109 [chloroplast] + 0.00172321 prot_P62113 [chloroplast] → O2, oxygen [chloroplast] + 4 H+, proton [thylakoidLumen] + 2 Plastoquinol-9 [chloroplast]
   Genes: ATTaz_0_CG10250 and ATTaz_0_CG10360 and ATTaz_0_CG10860 and ATTaz_0_CG10990 and ATTaz_0_CG11200 and ATTaz_0_1G42060 and ATTaz_0_1G59500 and ATTaz_0_1G70150 and ATTaz_0_2G13910 and ATTaz_0_2G29660 and ATTaz_0_2G29860 and ATTaz_0_3G30370 and ATTaz_0_4G28460 and ATTaz_0_5G64940 and AtCg00070 and AtCg00080 and AtCg00220 and AtCg00300 and AtCg00550 and AtCg00560 and AtCg00570 and AtCg00580 and AtCg00690 and AtCg00700

1094. photosystem II, EC 1.10.3.9
   2 H2O, water [chloroplast] + 4 H+, proton [chloroplast] + 4 Photon [chloroplast] + 2 Plastoquinone-9 [chloroplast] + 0.00847227 prot_G00279 [chloroplast] + 0.0043989 prot_G00287 [chloroplast] + 0.00585607 prot_G00307 [chloroplast] + 0.00411388 prot_G00566 [chloroplast] + 0.00354605 prot_G00567 [chloroplast] + 0.00863284 prot_G00585 [chloroplast] + 0.00334461 prot_G00915 [chloroplast] + 0.00721216 prot_G01119 [chloroplast] + 0.0106272 prot_G01304 [chloroplast] + 0.00340117 prot_G01583 [chloroplast] + 0.0170967 prot_G01589 [chloroplast] + 0.00884852 prot_G01678 [chloroplast] + 0.0118793 prot_G01703 [chloroplast] + 0.0266649 prot_G01705 [chloroplast] + 0.00342562 prot_P56779 [chloroplast] + 0.00150243 prot_P56781 [chloroplast] + 0.0025454 prot_P56782 [chloroplast] + 0.00239724 prot_P56790 [chloroplast] + 0.00163125 prot_P60129 [chloroplast] + 0.00139477 prot_P61839 [chloroplast] + 0.00161446 prot_P62095 [chloroplast] + 0.00152104 prot_P62100 [chloroplast] + 0.00138054 prot_P62109 [chloroplast] + 0.00172321 prot_P62113 [chloroplast] → O2, oxygen [chloroplast] + 4 H+, proton [thylakoidLumen] + 2 Plastoquinol-9 [chloroplast]
   Genes: ATTaz_0_CG10110 and ATTaz_0_CG10250 and ATTaz_0_CG10360 and ATTaz_0_CG10700 and ATTaz_0_CG11080 and ATTaz_0_1G42060 and ATTaz_0_1G59500 and ATTaz_0_1G70150 and ATTaz_0_2G13910 and ATTaz_0_2G29660 and ATTaz_0_2G29860 and ATTaz_0_3G30370 and ATTaz_0_4G28460 and ATTaz_0_5G64940 and AtCg00070 and AtCg00080 and AtCg00220 and AtCg00300 and AtCg00550 and AtCg00560 and AtCg00570 and AtCg00580 and AtCg00690 and AtCg00700

1095. photosystem II, EC 1.10.3.9
   2 H2O, water [chloroplast] + 4 H+, proton [chloroplast] + 4 Photon [chloroplast] + 2 Plastoquinone-9 [chloroplast] + 0.00847227 prot_G00279 [chloroplast] + 0.0043989 prot_G00287 [chloroplast] + 0.00585607 prot_G00307 [chloroplast] + 0.00411388 prot_G00566 [chloroplast] + 0.00354605 prot_G00567 [chloroplast] + 0.00863284 prot_G00585 [chloroplast] + 0.0105903 prot_G00714 [chloroplast] + 0.00334461 prot_G00915 [chloroplast] + 0.00747528 prot_G01159 [chloroplast] + 0.00340117 prot_G01583 [chloroplast] + 0.0118793 prot_G01643 [chloroplast] + 0.0266649 prot_G01705 [chloroplast] + 0.0170967 prot_G01706 [chloroplast] + 0.0114665 prot_G01724 [chloroplast] + 0.00342562 prot_P56779 [chloroplast] + 0.00150243 prot_P56781 [chloroplast] + 0.0025454 prot_P56782 [chloroplast] + 0.00239724 prot_P56790 [chloroplast] + 0.00163125 prot_P60129 [chloroplast] + 0.00139477 prot_P61839 [chloroplast] + 0.00161446 prot_P62095 [chloroplast] + 0.00152104 prot_P62100 [chloroplast] + 0.00138054 prot_P62109 [chloroplast] + 0.00172321 prot_P62113 [chloroplast] → O2, oxygen [chloroplast] + 4 H+, proton [thylakoidLumen] + 2 Plastoquinol-9 [chloroplast]
   Genes: ATTaz_0_CG10310 and ATTaz_0_CG10360 and ATTaz_0_CG10990 and ATTaz_0_CG11080 and ATTaz_0_CG11200 and ATTaz_0_1G42060 and ATTaz_0_1G59500 and ATTaz_0_1G70150 and ATTaz_0_2G13910 and ATTaz_0_2G29660 and ATTaz_0_2G29860 and ATTaz_0_3G30370 and ATTaz_0_3G46400 and ATTaz_0_4G14310 and AtCg00070 and AtCg00080 and AtCg00220 and AtCg00300 and AtCg00550 and AtCg00560 and AtCg00570 and AtCg00580 and AtCg00690 and AtCg00700

1096. photosystem II, EC 1.10.3.9
   2 H2O, water [chloroplast] + 4 H+, proton [chloroplast] + 4 Photon [chloroplast] + 2 Plastoquinone-9 [chloroplast] + 0.00847227 prot_G00279 [chloroplast] + 0.0043989 prot_G00287 [chloroplast] + 0.00585607 prot_G00307 [chloroplast] + 0.00411388 prot_G00566 [chloroplast] + 0.00354605 prot_G00567 [chloroplast] + 0.00863284 prot_G00585 [chloroplast] + 0.0105903 prot_G00714 [chloroplast] + 0.00334461 prot_G00915 [chloroplast] + 0.00747528 prot_G01159 [chloroplast] + 0.00340117 prot_G01583 [chloroplast] + 0.0118793 prot_G01643 [chloroplast] + 0.00884852 prot_G01678 [chloroplast] + 0.0266649 prot_G01705 [chloroplast] + 0.0170967 prot_G01706 [chloroplast] + 0.00342562 prot_P56779 [chloroplast] + 0.00150243 prot_P56781 [chloroplast] + 0.0025454 prot_P56782 [chloroplast] + 0.00239724 prot_P56790 [chloroplast] + 0.00163125 prot_P60129 [chloroplast] + 0.00139477 prot_P61839 [chloroplast] + 0.00161446 prot_P62095 [chloroplast] + 0.00152104 prot_P62100 [chloroplast] + 0.00138054 prot_P62109 [chloroplast] + 0.00172321 prot_P62113 [chloroplast] → O2, oxygen [chloroplast] + 4 H+, proton [thylakoidLumen] + 2 Plastoquinol-9 [chloroplast]
   Genes: ATTaz_0_CG10250 and ATTaz_0_CG10360 and ATTaz_0_CG10990 and ATTaz_0_CG11080 and ATTaz_0_CG11200 and ATTaz_0_1G42060 and ATTaz_0_1G59500 and ATTaz_0_1G70150 and ATTaz_0_2G13910 and ATTaz_0_2G29660 and ATTaz_0_2G29860 and ATTaz_0_3G30370 and ATTaz_0_3G46400 and ATTaz_0_4G14310 and AtCg00070 and AtCg00080 and AtCg00220 and AtCg00300 and AtCg00550 and AtCg00560 and AtCg00570 and AtCg00580 and AtCg00690 and AtCg00700

1097. photosystem II, EC 1.10.3.9
   2 H2O, water [chloroplast] + 4 H+, proton [chloroplast] + 4 Photon [chloroplast] + 2 Plastoquinone-9 [chloroplast] + 0.00847227 prot_G00279 [chloroplast] + 0.0043989 prot_G00287 [chloroplast] + 0.00585607 prot_G00307 [chloroplast] + 0.00411388 prot_G00566 [chloroplast] + 0.00354605 prot_G00567 [chloroplast] + 0.00863284 prot_G00585 [chloroplast] + 0.0105903 prot_G00714 [chloroplast] + 0.00334461 prot_G00915 [chloroplast] + 0.00747528 prot_G01159 [chloroplast] + 0.0118793 prot_G01643 [chloroplast] + 0.00340117 prot_G01683 [chloroplast] + 0.0266649 prot_G01705 [chloroplast] + 0.0170967 prot_G01706 [chloroplast] + 0.0114665 prot_G01724 [chloroplast] + 0.00342562 prot_P56779 [chloroplast] + 0.00150243 prot_P56781 [chloroplast] + 0.0025454 prot_P56782 [chloroplast] + 0.00239724 prot_P56790 [chloroplast] + 0.00163125 prot_P60129 [chloroplast] + 0.00139477 prot_P61839 [chloroplast] + 0.00161446 prot_P62095 [chloroplast] + 0.00152104 prot_P62100 [chloroplast] + 0.00138054 prot_P62109 [chloroplast] + 0.00172321 prot_P62113 [chloroplast] → O2, oxygen [chloroplast] + 4 H+, proton [thylakoidLumen] + 2 Plastoquinol-9 [chloroplast]
   Genes: ATTaz_0_CG10310 and ATTaz_0_CG10360 and ATTaz_0_CG10990 and ATTaz_0_CG11000 and ATTaz_0_CG11200 and ATTaz_0_1G42060 and ATTaz_0_1G59500 and ATTaz_0_1G70150 and ATTaz_0_2G13910 and ATTaz_0_2G29660 and ATTaz_0_2G29860 and ATTaz_0_3G30370 and ATTaz_0_3G46400 and ATTaz_0_4G14310 and AtCg00070 and AtCg00080 and AtCg00220 and AtCg00300 and AtCg00550 and AtCg00560 and AtCg00570 and AtCg00580 and AtCg00690 and AtCg00700

1098. photosystem II, EC 1.10.3.9
   2 H2O, water [chloroplast] + 4 H+, proton [chloroplast] + 4 Photon [chloroplast] + 2 Plastoquinone-9 [chloroplast] + 0.00847227 prot_G00279 [chloroplast] + 0.0043989 prot_G00287 [chloroplast] + 0.00585607 prot_G00307 [chloroplast] + 0.00411388 prot_G00566 [chloroplast] + 0.00354605 prot_G00567 [chloroplast] + 0.00863284 prot_G00585 [chloroplast] + 0.0105903 prot_G00714 [chloroplast] + 0.00334461 prot_G00915 [chloroplast] + 0.00747528 prot_G01159 [chloroplast] + 0.00340117 prot_G01583 [chloroplast] + 0.0170967 prot_G01604 [chloroplast] + 0.0118793 prot_G01643 [chloroplast] + 0.0266649 prot_G01705 [chloroplast] + 0.0114665 prot_G01724 [chloroplast] + 0.00342562 prot_P56779 [chloroplast] + 0.00150243 prot_P56781 [chloroplast] + 0.0025454 prot_P56782 [chloroplast] + 0.00239724 prot_P56790 [chloroplast] + 0.00163125 prot_P60129 [chloroplast] + 0.00139477 prot_P61839 [chloroplast] + 0.00161446 prot_P62095 [chloroplast] + 0.00152104 prot_P62100 [chloroplast] + 0.00138054 prot_P62109 [chloroplast] + 0.00172321 prot_P62113 [chloroplast] → O2, oxygen [chloroplast] + 4 H+, proton [thylakoidLumen] + 2 Plastoquinol-9 [chloroplast]
   Genes: ATTaz_0_CG10310 and ATTaz_0_CG10360 and ATTaz_0_CG10850 and ATTaz_0_CG11080 and ATTaz_0_CG11200 and ATTaz_0_1G42060 and ATTaz_0_1G59500 and ATTaz_0_1G70150 and ATTaz_0_2G13910 and ATTaz_0_2G29660 and ATTaz_0_2G29860 and ATTaz_0_3G30370 and ATTaz_0_3G46400 and ATTaz_0_4G14310 and AtCg00070 and AtCg00080 and AtCg00220 and AtCg00300 and AtCg00550 and AtCg00560 and AtCg00570 and AtCg00580 and AtCg00690 and AtCg00700

1099. photosystem II, EC 1.10.3.9
   2 H2O, water [chloroplast] + 4 H+, proton [chloroplast] + 4 Photon [chloroplast] + 2 Plastoquinone-9 [chloroplast] + 0.00847227 prot_G00279 [chloroplast] + 0.0043989 prot_G00287 [chloroplast] + 0.00585607 prot_G00307 [chloroplast] + 0.00411388 prot_G00566 [chloroplast] + 0.00354605 prot_G00567 [chloroplast] + 0.00863284 prot_G00585 [chloroplast] + 0.0105903 prot_G00714 [chloroplast] + 0.00334461 prot_G00915 [chloroplast] + 0.00747528 prot_G01159 [chloroplast] + 0.0118793 prot_G01643 [chloroplast] + 0.00884852 prot_G01678 [chloroplast] + 0.00340117 prot_G01683 [chloroplast] + 0.0266649 prot_G01705 [chloroplast] + 0.0170967 prot_G01706 [chloroplast] + 0.00342562 prot_P56779 [chloroplast] + 0.00150243 prot_P56781 [chloroplast] + 0.0025454 prot_P56782 [chloroplast] + 0.00239724 prot_P56790 [chloroplast] + 0.00163125 prot_P60129 [chloroplast] + 0.00139477 prot_P61839 [chloroplast] + 0.00161446 prot_P62095 [chloroplast] + 0.00152104 prot_P62100 [chloroplast] + 0.00138054 prot_P62109 [chloroplast] + 0.00172321 prot_P62113 [chloroplast] → O2, oxygen [chloroplast] + 4 H+, proton [thylakoidLumen] + 2 Plastoquinol-9 [chloroplast]
   Genes: ATTaz_0_CG10250 and ATTaz_0_CG10360 and ATTaz_0_CG10990 and ATTaz_0_CG11000 and ATTaz_0_CG11200 and ATTaz_0_1G42060 and ATTaz_0_1G59500 and ATTaz_0_1G70150 and ATTaz_0_2G13910 and ATTaz_0_2G29660 and ATTaz_0_2G29860 and ATTaz_0_3G30370 and ATTaz_0_3G46400 and ATTaz_0_4G14310 and AtCg00070 and AtCg00080 and AtCg00220 and AtCg00300 and AtCg00550 and AtCg00560 and AtCg00570 and AtCg00580 and AtCg00690 and AtCg00700